One subsystem of filtered-Reactions.tbl (DriesClose/Validation-PaRMMoSaHN), a genome-scale metabolic model of an organism or community that the file does not name: 5 reactions and 1 gene.

1. acyl-CoA oxidase (octadecanoyl-CoA), peroxisomal, EC 1.3.3.6
   H+ + O2 + strcoa => H2O2 + (2E)-Octadecenoyl-CoA  (cytosol)
   Genes: BPNJPA_01080

2. acyl-CoA oxidase (hexadecanoyl-CoA), peroxisomal, EC 1.3.3.6
   O2 + Palmitoyl-CoA => H2O2 + (2E)-Hexadecenoyl-CoA  (cytosol)
   Genes: BPNJPA_01080

3. acyl-CoA oxidase, EC 1.3.3.6
   O2 + Myristoyl-CoA => H2O2 + (2E)-Tetradecenoyl-CoA  (cytosol)
   Genes: BPNJPA_01080

4. acyl-CoA oxidase (dodecanoyl-CoA), peroxisomal, EC 1.3.3.6
   O2 + Lauroyl-CoA => H2O2 + (2E)-Dodecenoyl-CoA  (cytosol)
   Genes: BPNJPA_01080

5. acyl-CoA oxidase (decanoyl-CoA), peroxisomal, EC 1.3.3.6
   O2 + Decanoyl-CoA => H2O2 + (2E)-Decenoyl-CoA  (cytosol)
   Genes: BPNJPA_01080

Subsystem: 9-cis, 11-trans-octadecadienoyl-CoA degradation (isomerase-dependent, yeast)